One subsystem of ecModel (SysBioChalmers/EnzymeConstrained_humanModels), a genome-scale metabolic model of Homo sapiens: 14 reactions and 5 genes.

- bilirubin + bilirubin-bisglucuronoside → 2 bilirubin-monoglucuronoside in the endoplasmic reticulum. HMR_4767 (EC 2.4.1.95), no gene assigned.
- 2 H2O2 → 2 H2O + O2 in the endoplasmic reticulum. Catalase, no gene assigned.
- 2 H+ + 2 O2- → pmet_HMR_3960 in the cytosol. (arm), encoded by SOD3 or SOD2 or SOD1 or ENSG00000285441.
- pmet_HMR_3960 [cytosol] + 1.3889e-08 prot_P08294 [extracellular] → H2O2 [cytosol] + O2 [cytosol]. (No1), encoded by SOD3.
- pmet_HMR_3960 [cytosol] + 1.3889e-08 prot_P04179 [extracellular] → H2O2 [cytosol] + O2 [cytosol]. (No2), encoded by SOD2.
- pmet_HMR_3960 [cytosol] + 1.3889e-08 prot_P00441 [extracellular] → H2O2 [cytosol] + O2 [cytosol]. (No3), encoded by SOD1.
- 2 H2O2 [cytosol] + 2.5602e-09 prot_P04040 [extracellular] → 2 H2O [cytosol] + O2 [cytosol]. (No1), encoded by CAT.
- 2 H2O2 [mitochondria] + 2.5602e-09 prot_P04040 [extracellular] → 2 H2O [mitochondria] + O2 [mitochondria]. (No1), encoded by CAT.
- 2 H+ + 2 O2- + 1.3889e-08 prot_P08294 → H2O2 + O2 in the extracellular. (No1), encoded by SOD3.
- 2 H+ [mitochondria] + 2 O2- [mitochondria] + 1.3889e-08 prot_P04179 [extracellular] → H2O2 [mitochondria] + O2 [mitochondria]. (No1), encoded by SOD2.
- 2 H+ [nucleus] + 2 O2- [nucleus] + 1.3889e-08 prot_P00441 [extracellular] → H2O2 [nucleus] + O2 [nucleus]. (No1), encoded by SOD1.
- 2 H+ [peroxisome] + 2 O2- [peroxisome] + 1.3889e-08 prot_P00441 [extracellular] → H2O2 [peroxisome] + O2 [peroxisome]. (No1), encoded by SOD1.
- hydroxide → hydroxyl radical in the cytosol. HMR_6608, no gene assigned.
- hydroxyl radical → hydroxide in the cytosol. (reversible), no gene assigned.

Genes: SOD3, SOD2, SOD1, ENSG00000285441, CAT

Subsystem: ROS detoxification